One subsystem of 1357994.3 (emmamglass/PATHGENN), a genome-scale metabolic model of Campylobacter jejuni subsp. jejuni 00-2425: 16 reactions and 16 genes.
The model file names no subsystems; reactions are grouped by the subsystem or pathway that their identifiers have in BiGG, VMH, KEGG or MetaCyc, so a group may be only a fragment of its pathway.
Gene identifiers with a prefix, such as cji:CJSA_0815, appear to be sequence matches in KEGG and can belong to other species.

reaction | equation | compartment | EC | gene rule | PMID
Aminodeoxychorismate Synthase | L-Glutamine + Chorismate <-> ADC + L-Glutamate | cytosol | 2.6.1.85 | cji:CJSA_0815 or cji:CJSA_0816 | -
7,8-dihydrofolate synthetase | ATP + L-Glutamate + Dihydropteroate -> Dihydrofolate + ADP + Phosphate + H+ | cytosol | 6.3.2.12, 6.3.2.17 | cjej:N564_01055 | -
Aminodeoxychorismate Lyase | ADC -> ABEE + Pyruvate + H+ | cytosol | 4.1.3.38 | cji:CJSA_0816 | -
(2-amino-4-hydroxy-7,8-dihydropteridin-6-yl)methyl-diphosphate:4-aminobenzoate 2-amino-4-hydroxydihydropteridine-6-methenyltransferase | ABEE + 2-Amino-4-hydroxy-6-hydroxymethyl-7-8-dihydropteridinediphosphate -> Dihydropteroate + PPi | cytosol | 2.5.1.15 | cje:Cj0585 | -
2-Amino-4-hydroxy-6-hydroxymethyl-7,8-dihydropteridine:4- | ABEE + 6-hydroxymethyl dihydropterin <-> H2O + Dihydropteroate | cytosol | 2.5.1.15 | cje:Cj0585 | -
Gtp 8,9-Hydrolase | H2O + GTP -> Formamidopyrimidine nucleoside triphosphate + H+ | cytosol | 3.5.4.16 | cje:Cj0194 or cje:Cj0705 or wsu:WS2117 | -
Formamidopyrimidine Nucleoside Triphosphate Amidohydrolase | H2O + Formamidopyrimidine nucleoside triphosphate <-> 2,5-Diaminopyrimidine nucleoside triphosphate + Formate + H+ | cytosol | 3.5.4.16 | cje:Cj0194 or cje:Cj0705 or wsu:WS2117 | -
2,5-Diaminopyrimidine Nucleoside Triphosphate Mutase | 2,5-Diaminopyrimidine nucleoside triphosphate <-> 2,5-Diamino-6-(5'-triphosphoryl-3',4'-trihydroxy-2'-oxopentyl)- amino-4-oxopyrimidine | cytosol | 3.5.4.16 | cje:Cj0194 or cje:Cj0705 or wsu:WS2117 | -
2-Amino-4-Hydroxy-6-(Erythro-1,2,3-Trihydroxypropyl) Dihydropteridine Triphosphate Hydrolase | 2,5-Diamino-6-(5'-triphosphoryl-3',4'-trihydroxy-2'-oxopentyl)- amino-4-oxopyrimidine -> 7,8-Dihydroneopterin 3'-triphosphate + H2O | cytosol | 3.5.4.16 | cje:Cj0194 or cje:Cj0705 or wsu:WS2117 | -
2-Amino-4-Hydroxy-6-(Erythro-1,2,3-Trihydroxypropyl) Dihydropteridine Triphosphate Lyase | 7,8-Dihydroneopterin 3'-triphosphate <-> Triphosphate + 6-Pyruvoyltetrahydropterin | cytosol | 4.2.3.12 | cje:Cj0159c | -
7,8-Dihydroneopterin 3'-Triphosphate Acetaldehyde-Lyase (6-Carboxy-5,6,7,8-Tetrahydropterin And Triphosphate-Forming) | H2O + 7,8-Dihydroneopterin 3'-triphosphate <-> 2-amino-4-oxo-3,4,5,6,7,8-hexahydropteridine-6-carboxylate + H+ + Acetaldehyde + Triphosphate | cytosol | 4.1.2.50 | cje:Cj0159c | -
2-Amino-4-Hydroxy-6-(Erythro-1,2,3-Trihydroxypropyl) Dihydropteridine Triphosphate Phosphohydrolase (Alkaline Optimum) | 3 H2O + 7,8-Dihydroneopterin 3'-triphosphate -> 3 Phosphate + 2 H+ + Dihydroneopterin | cytosol | 3.1.3.1 | llm:llmg_1854 | -
Dihydroneopterin Aldolase | Dihydroneopterin <-> Glycolaldehyde + 6-hydroxymethyl dihydropterin | cytosol | 4.1.2.25 | cje:Cj0356c | -
2-amino-4-hydroxy-6-hydroxymethyldihydropteridine diphosphokinase | 6-hydroxymethyl dihydropterin + ATP <-> 2-Amino-4-hydroxy-6-hydroxymethyl-7-8-dihydropteridinediphosphate + AMP + 2 H+ | cytosol | 2.7.6.3 | nmr:Nmar_1571 or cje:Cj0065c or mfv:Mfer_0488 | -
7-carboxy-7-carbaguanine:ammonia ligase (ADP-forming) | 2-amino-4-oxo-4,7-dihydro-3H-pyrrolo[2,3-d]pyrimidine-5-carboxylate + ATP + NH3 -> 7-Cyano-7-deazaguanine + H2O + ADP + Phosphate + H+ | cytosol | 6.3.4.20 | cjp:A911_00075 | -
Molybdenum Cofactor Biosynthesis Protein 1 | H2O + GTP -> 8-amino-2,12,12-trihydroxy-4,4a,5a,6,9,10,11,11a,12,12a-decahydro-[1,3,2]dioxaphosphinino[4',5':5,6]pyrano[3,2-g]pteridine 2-oxide + PPi + H+ | cytosol | 4.1.99.18 | bcon:NL30_14005 or cjn:ICDCCJ07001_158 | -

Subsystem: Folate biosynthesis